Arginine and proline metabolism in an organism or community that the file does not name
Subsystem of P3_A7 (Mvgnu/glyclact), a genome-scale metabolic model of an organism or community that the file does not name. It holds 21 reactions and 14 genes.
The model file names no subsystems; reactions are grouped by the subsystem or pathway that their identifiers have in BiGG, VMH, KEGG or MetaCyc, so a group may be only a fragment of its pathway.

1. Acetylglutamate kinase (ACGK), EC 2.7.2.8
   N-Acetyl-L-glutamate + ATP → N-Acetyl-L-glutamyl 5-phosphate + ADP  (cytosol)
   Genes: CINDAOLP_02490

2. N-acetyl-g-glutamyl-phosphate reductase (AGPR), EC 1.2.1.38
   N-Acetyl-L-glutamate 5-semialdehyde + NADP+ + Phosphate ⇌ N-Acetyl-L-glutamyl 5-phosphate + H+ + NADPH  (cytosol)
   Genes: CINDAOLP_01761

3. Acetylornithine deacetylase (ACODA), EC 3.5.1.14, 3.5.1.16
   N2-Acetyl-L-ornithine + H2O → Acetate + Ornithine  (cytosol)
   Genes: CINDAOLP_00123

4. Ornithine carbamoyltransferase (OCBT), EC 2.1.3.3
   Carbamoyl phosphate + Ornithine ⇌ L-Citrulline + H+ + Phosphate  (cytosol)
   Genes: CINDAOLP_00782

5. Argininosuccinate synthase (ARGSS), EC 6.3.4.5
   L-Aspartate + ATP + L-Citrulline → AMP + N(omega)-(L-Arginino)succinate + H+ + Diphosphate  (cytosol)
   Genes: CINDAOLP_01489

6. Argininosuccinate lyase (ARGSL), EC 4.3.2.1
   N(omega)-(L-Arginino)succinate ⇌ L-Arginine + Fumarate  (cytosol)
   Genes: CINDAOLP_01490

7. Acetylornithine transaminase (ACOTA), EC 2.6.1.11
   N2-Acetyl-L-ornithine + 2-Oxoglutarate ⇌ N-Acetyl-L-glutamate 5-semialdehyde + L-Glutamate  (cytosol)
   Genes: CINDAOLP_02491

8. Glutamate 5-kinase (GLU5K), EC 2.7.2.11
   ATP + L-Glutamate → ADP + L-Glutamate 5-phosphate  (cytosol)
   Genes: CINDAOLP_02178

9. Glutamate-5-semialdehyde dehydrogenase (G5SD), EC 1.2.1.41
   L-Glutamate 5-phosphate + H+ + NADPH → L-Glutamate 5-semialdehyde + NADP+ + Phosphate  (cytosol)
   Genes: CINDAOLP_02179

10. L-glutamate 5-semialdehyde dehydratase (spontaneous) (G5SADs)
   L-Glutamate 5-semialdehyde → 1-Pyrroline-5-carboxylate + H2O + H+  (cytosol)
   Genes: none (spontaneous)

11. Pyrroline-5-carboxylate reductase (P5CR), EC 1.5.1.2
   1-Pyrroline-5-carboxylate + 2 H+ + NADPH → NADP+ + L-Proline  (cytosol)
   Genes: CINDAOLP_02392

12. Adenosylmethionine decarboxylase (ADMDC), EC 4.1.1.50
   S-Adenosyl-L-methionine + H+ → S-Adenosylmethioninamine + CO2  (cytosol)

13. Spermidine synthase (SPMS), EC 2.5.1.16
   S-Adenosylmethioninamine + Putrescine → 5-Methylthioadenosine + H+ + Spermidine  (cytosol)

14. Methylthioadenosine nucleosidase (MTAN), EC 3.2.2.16, 3.2.2.9
   5-Methylthioadenosine + H2O → 5-Methylthio-D-ribose + Adenine  (cytosol)
   Genes: CINDAOLP_02388

15. 5-methylthioribose kinase (MTRK), EC 2.7.1.100
   5-Methylthio-D-ribose + ATP → 5-Methylthio-5-deoxy-D-ribose 1-phosphate + ADP + H+  (cytosol)

16. 5-methylthioribose-1-phosphate isomerase (MTRI), EC 5.3.1.23
   5-Methylthio-5-deoxy-D-ribose 1-phosphate ⇌ 5-Methylthio-5-deoxy-D-ribulose 1-phosphate  (cytosol)

17. 5-Methylthio-5-deoxy-D-ribulose 1-phosphate dehydratase (MDRPD), EC 4.2.1.109
   5-Methylthio-5-deoxy-D-ribulose 1-phosphate → 2,3-diketo-5-methylthio-1-phosphopentane + H2O  (cytosol)

18. Carbamoyl-phosphate synthase (glutamine-hydrolysing) (CBPS), EC 6.3.5.5
   2 ATP + L-Glutamine + H2O + Bicarbonate → 2 ADP + Carbamoyl phosphate + L-Glutamate + 2 H+ + Phosphate  (cytosol)
   Genes: CINDAOLP_01297 and CINDAOLP_02187

19. L hydroxyproline reductase  NADP (HPROb), EC 1.5.1.12, 1.5.1.2
   L 1 Pyrroline 3 hydroxy 5 carboxylate + 2 H+ + NADPH ⇌ Trans 4 Hydroxy L proline + NADP+  (cytosol)

20. PY5CDHE
   L 1 Pyrroline 3 hydroxy 5 carboxylate + 2 H2O + NADP+ → L erythro 4 Hydroxyglutamate + H+ + NADPH  (cytosol)

21. L erythro 4 Hydroxyglutamate2 oxoglutarate aminotransferase (EHGLAT), EC 2.6.1.23
   2-Oxoglutarate + L erythro 4 Hydroxyglutamate → 4 Hydroxy 2 oxoglutarate + L-Glutamate  (cytosol)
   Genes: CINDAOLP_00341

Genes: CINDAOLP_02490, CINDAOLP_00123, CINDAOLP_02491, CINDAOLP_01761, CINDAOLP_01490, CINDAOLP_01489, CINDAOLP_01297, CINDAOLP_02187, CINDAOLP_00341, CINDAOLP_02179, CINDAOLP_02178, CINDAOLP_02388, CINDAOLP_00782, CINDAOLP_02392